Cardiolipin Biosynthesis CL(a-13:0/14:0/15:0/i-15:0) (SMP0675059)

Organism: Rattus norvegicus
Category: Metabolite Pathway / Metabolic
Propagated by homology from SMP0230553

Description:
Cardiolipin (CL) is an important component of the inner mitochondrial membrane where it constitutes about 20% of the total lipid composition. It is essential for the optimal function of numerous enzymes that are involved in mitochondrial energy metabolism (Wikipedia). Cardiolipin biosynthesis occurs mainly in the mitochondria, but there also exists an alternative synthesis route for CDP-diacylglycerol that takes place in the endoplasmic reticulum. This second route may supplement this pathway. All membrane-localized enzymes are coloured dark green in the image. First, dihydroxyacetone phosphate (or glycerone phosphate) from glycolysis is used by the cytosolic enzyme glycerol-3-phosphate dehydrogenase [NAD(+)] to synthesize sn-glycerol 3-phosphate. Second, the mitochondrial outer membrane enzyme glycerol-3-phosphate acyltransferase esterifies an acyl-group to the sn-1 position of sn-glycerol 3-phosphate to form 1-acyl-sn-glycerol 3-phosphate (lysophosphatidic acid or LPA). Third, the enzyme 1-acyl-sn-glycerol-3-phosphate acyltransferase converts LPA into phosphatidic acid (PA or 1,2-diacyl-sn-glycerol 3-phosphate) by esterifying an acyl-group to the sn-2 position of the glycerol backbone. PA is then transferred to the inner mitochondrial membrane to continue cardiolipin synthesis. Fourth, magnesium-dependent phosphatidate cytidylyltransferase catalyzes the conversion of PA into CDP-diacylglycerol. Fifth, CDP-diacylglycerol--glycerol-3-phosphate 3-phosphatidyltransferase synthesizes phosphatidylglycerophosphate (PGP). Sixth, phosphatidylglycerophosphatase and protein-tyrosine phosphatase dephosphorylates PGP to form phosphatidylglycerol (PG). Last, cardiolipin synthase catalyzes the synthesis of cardiolipin by transferring a phosphatidyl group from a second CDP-diacylglycerol to PG. It requires a divalent metal cation cofactor.

References:
PMID 15057822, PMID 22673903, PMID 15489334, PMID 15632090